A KEGG organism pathway
Organism: Glutamicibacter sp. M10 (Prokaryotes > Bacteria > Actinomycetota > Glutamicibacter)
Derived from the reference map by orthology, which does not show that the pathway is active here.
Only part of this genome's gene assignments is listed here.

[Reactions]
  Formaldehyde => Formate. Formaldehyde + NAD+ + H2O <=> Formate + NADH + H+ (R00604, EC 1.2.1.46). Catalysed by glutathione-independent formaldehyde dehydrogenase: fdhA (N6V40_04050).

This pathway is Chloroalkane and chloroalkene degradation - Glutamicibacter sp. M10.
KEGG pathway glm00625
Class: Metabolism > Xenobiotics biodegradation and metabolism
